Porphyrin and chlorophyll metabolism in Saccharomyces cerevisiae S288C
Subsystem of tarmod3 (hongzhonglu/AlphaGEM), a genome-scale metabolic model of Saccharomyces cerevisiae S288C. It holds 16 reactions and 15 genes.

1. 5-aminolevulinate synthase (r_0081), EC 2.3.1.37
   H+ + L-glycine + succinyl-CoA → 5-aminolevulinate + CO2 + CoA  (mitochondrion)
   Genes: O14092
   KEGG R00830; MetaNetX MNXR95695

2. porphobilinogen synthase (r_0935), EC 4.2.1.24
   2 5-aminolevulinate → H+ + 2 H2O + porphobilinogen  (cytosol)
   Genes: P78974
   KEGG R00036; MetaNetX MNXR103095

3. hydroxymethylbilane synthase (r_0557), EC 2.5.1.61
   H2O + 4 porphobilinogen → 4 ammonium + preuroporphyrinogen  (cytosol)
   Genes: Q09899
   KEGG R00084; MetaNetX MNXR100658

4. uroporphyrinogen-III synthase (r_1083), EC 4.2.1.75
   preuroporphyrinogen → H2O + uroporphyrinogen III  (cytosol)
   Genes: P87214
   KEGG R03165; MetaNetX MNXR105139

5. uroporphyrinogen decarboxylase (uroporphyrinogen III) (r_1081), EC 4.1.1.37
   4 H+ + uroporphyrinogen III → 4 CO2 + coproporphyrinogen III  (cytosol)
   Genes: Q9USJ5
   KEGG R03197; MetaNetX MNXR105140

6. coproporphyrinogen oxidase (O2 required) (r_0304), EC 1.3.3.3
   coproporphyrinogen III + 2 H+ + oxygen → 2 CO2 + 2 H2O + protoporphyrinogen  (cytosol)
   Genes: Q9UTE2
   KEGG R03220; MetaNetX MNXR96880

7. uroporphyrinogen methyltransferase (r_1082), EC 2.1.1.107
   2 S-adenosyl-L-methionine + uroporphyrinogen III → H+ + precorrin-2 + 2 S-adenosyl-L-homocysteine  (cytosol)
   Genes: O74468
   KEGG R03194; MetaNetX MNXR105137

8. sirohydrochlorin dehydrogenase (r_0998), EC 1.3.1.76, 4.99.1.4
   NAD + precorrin-2 → 2 H+ + NADH + sirohydrochlorin  (cytosol)
   Genes: O14172
   Evidence: PMID 11980703
   KEGG R03947; MetaNetX MNXR104373
   Note: model.S(601,765) curated (PR #222)

9. sirohydrochlorin ferrochetalase (r_0999), EC 1.3.1.76, 4.99.1.4
   iron(2+) + sirohydrochlorin → 2 H+ + siroheme  (cytosol)
   Genes: O14172
   Evidence: PMID 11980703
   KEGG R02864; MetaNetX MNXR104375
   Note: model.S(601,766) curated (PR #222)

10. protoporphyrinogen oxidase (r_0942), EC 1.3.3.4
   3 oxygen + 2 protoporphyrinogen → 6 H2O + 2 protoporphyrin  (mitochondrion)
   Genes: Q9UTM9 or Q10062
   KEGG R03222; MetaNetX MNXR103132

11. ferrochelatase (r_0436), EC 4.99.1.1
   iron(2+) + protoporphyrin → ferroheme b + 2 H+  (mitochondrion)
   Genes: O59786
   KEGG R00310; MetaNetX MNXR99471

12. Heme O synthase (r_0531), EC 2.5.1.-
   farnesyl diphosphate + ferroheme b + H2O → diphosphate + heme o  (mitochondrion)
   Genes: Q9Y7Y4
   Evidence: PMID 11788607
   KEGG R07411; MetaNetX MNXR100596

13. heme O monooxygenase (r_0530), EC 1.18.1.6
   heme o + NADH + oxygen → H2O + heme a + NAD  (mitochondrion)
   Genes: unknown gene
   Evidence: PMID 11788607
   MetaNetX MNXR100595

14. Cytochrome c apocytochrome-c-lyase (r_4152), EC 4.4.1.17, 4.4.1.-
   Cytochrome c ⇌ ferroheme b + Apocytochrome c  (mitochondrion)
   Genes: O74794 or O13962
   KEGG R02480; MetaNetX MNXR138510
   Note: added after new annotation (PR #142) | MetaNetX ID curated (PR #220)

15. Fe(II):oxygen oxidoreductase; Fe2+:oxygen oxidoreductase (r_4217), EC 1.16.3.1
   4 H+ + 4 iron(2+) + oxygen ⇌ 2 H2O + 4 iron(3+)  (mitochondrion)
   Genes: O74831
   KEGG R00078; MetaNetX MNXR99561
   Note: added after new annotation (PR #142)

16. Fe(II):NADP+ oxidoreductase (r_4275), EC 1.16.1.7
   NADPH [cytosol] + 2 iron(3+) [extracellular space] ⇌ H+ [cytosol] + 2 iron(2+) [cytosol] + NADP(+) [cytosol]
   Genes: unknown gene
   KEGG R09541; MetaNetX MNXR112960
   Note: added after new annotation (PR #142)

Genes: O14092, Q9UTE2, O59786, Q9Y7Y4, Q09899, P78974, Q9UTM9, Q10062, O14172, Q9USJ5, O74468, P87214, O74794, O13962, O74831